# Cardiolipin Biosynthesis CL(16:0/i-18:0/i-21:0/24:0) (SMP0283355)

Organism: Mus musculus
Category: Metabolite Pathway / Metabolic

## Description
Cardiolipin (CL) is an important component of the inner mitochondrial membrane where it constitutes about 20% of the total lipid composition. It is essential for the optimal function of numerous enzymes that are involved in mitochondrial energy metabolism (Wikipedia). Cardiolipin biosynthesis occurs mainly in the mitochondria, but there also exists an alternative synthesis route for CDP-diacylglycerol that takes place in the endoplasmic reticulum. This second route may supplement this pathway. All membrane-localized enzymes are coloured dark green in the image. First, dihydroxyacetone phosphate (or glycerone phosphate) from glycolysis is used by the cytosolic enzyme glycerol-3-phosphate dehydrogenase [NAD(+)] to synthesize sn-glycerol 3-phosphate. Second, the mitochondrial outer membrane enzyme glycerol-3-phosphate acyltransferase esterifies an acyl-group to the sn-1 position of sn-glycerol 3-phosphate to form 1-acyl-sn-glycerol 3-phosphate (lysophosphatidic acid or LPA). Third, the enzyme 1-acyl-sn-glycerol-3-phosphate acyltransferase converts LPA into phosphatidic acid (PA or 1,2-diacyl-sn-glycerol 3-phosphate) by esterifying an acyl-group to the sn-2 position of the glycerol backbone. PA is then transferred to the inner mitochondrial membrane to continue cardiolipin synthesis. Fourth, magnesium-dependent phosphatidate cytidylyltransferase catalyzes the conversion of PA into CDP-diacylglycerol. Fifth, CDP-diacylglycerol--glycerol-3-phosphate 3-phosphatidyltransferase synthesizes phosphatidylglycerophosphate (PGP). Sixth, phosphatidylglycerophosphatase and protein-tyrosine phosphatase dephosphorylates PGP to form phosphatidylglycerol (PG). Last, cardiolipin synthase catalyzes the synthesis of cardiolipin by transferring a phosphatidyl group from a second CDP-diacylglycerol to PG. It requires a divalent metal cation cofactor.

## References
PMID 3027100, PMID 3755721, PMID 3015943, PMID 1721057, PMID 16682971, PMID 16141072